One subsystem of S1SBMLmodel (Benjamin-Reyes-S/MitoCore-curation-workflow), a genome-scale metabolic model of Homo sapiens: 4 reactions and 4 genes.

- L-Histidine → Ammonia + Urocanate in the cytosol. HISD L-Histidine --> Urocanate + Ammonia (EC 4.3.1.3), encoded by HAL. KEGG R01168.
- H2O + Urocanate → 4-Imidazolone-5-propanoate in the cytosol. URCN Urocanate + H2O --> 4-Imidazolone-5-propanoate (EC 4.2.1.49), encoded by UROC1. KEGG R02914.
- H2O + 4-Imidazolone-5-propanoate → H + N-Formimino-L-glutamate in the cytosol. IZPN 4-Imidazolone-5-propanoate + H2O --> N-Formimino-L-glutamate (EC 3.5.2.7), encoded by AMDHD1. KEGG R02288.
- H + Tetrahydrofolate + N-Formimino-L-glutamate ⇌ L-Glutamate + 5-Formiminotetrahydrofolate in the cytosol. GluForTx 5-Formiminotetrahydrofolate + L-Glutamate --> Tetrahydrofolate + N-Formimino-L-glutamate (EC 2.1.2.5), encoded by FTCD. KEGG R02287.

Subsystem: Histidine degradation